One subsystem of 4_gapfilling_aucome (AuReMe/MeneVal), a genome-scale metabolic model of an organism or community that the file does not name: 4 reactions and 13 genes.

1. Fumarate hydratase class II
   (S)-malate <=> H2O + fumarate  (cytosol)
   Genes: (c2003) or (c2004) or (c5127)

2. Fumarate reductase 13 kDa hydrophobic protein
   a menaquinol + fumarate <=> a menaquinone + succinate  (cytosol)
   Genes: (c5241) or (c5239) or (c5240) or (c5242)

3. NAD-dependent malic enzyme
   (S)-malate + NAD+ <=> oxaloacetate + NADH + H+  (cytosol)
   Genes: (c2751) or (c0885) or (c4396) or (c1912) or (c3991)

4. (R)-2-Methyl-3-oxopropanoyl-CoA CoA-carbonylmutase
   (R)-methylmalonyl-CoA <=> succinyl-CoA  (cytosol)
   Genes: c3498

Genes: c2003, c2004, c5127, c2751, c0885, c4396, c1912, c3991, c3498, c5241, c5239, c5240, c5242

Subsystem: pyruvate fermentation to propanoate I